Cardiolipin Biosynthesis CL(8:0/17:0/22:0/22:0) (PW307737)

Organism: Mus musculus
Category: Metabolic
Propagated by homology from PW225773

Summary:
Cardiolipin (CL) is an important component of the inner mitochondrial membrane where it constitutes about 20% of the total lipid composition. It is essential for the optimal function of numerous enzymes that are involved in mitochondrial energy metabolism (Wikipedia). Cardiolipin biosynthesis occurs mainly in the mitochondria, but there also exists an alternative synthesis route for CDP-diacylglycerol that takes place in the endoplasmic reticulum. This second route may supplement this pathway. All membrane-localized enzymes are coloured dark green in the image. First, dihydroxyacetone phosphate (or glycerone phosphate) from glycolysis is used by the cytosolic enzyme glycerol-3-phosphate dehydrogenase [NAD(+)] to synthesize sn-glycerol 3-phosphate. Second, the mitochondrial outer membrane enzyme glycerol-3-phosphate acyltransferase esterifies an acyl-group to the sn-1 position of sn-glycerol 3-phosphate to form 1-acyl-sn-glycerol 3-phosphate (lysophosphatidic acid or LPA). Third, the enzyme 1-acyl-sn-glycerol-3-phosphate acyltransferase converts LPA into phosphatidic acid (PA or 1,2-diacyl-sn-glycerol 3-phosphate) by esterifying an acyl-group to the sn-2 position of the glycerol backbone. PA is then transferred to the inner mitochondrial membrane to continue cardiolipin synthesis. Fourth, magnesium-dependent phosphatidate cytidylyltransferase catalyzes the conversion of PA into CDP-diacylglycerol. Fifth, CDP-diacylglycerol--glycerol-3-phosphate 3-phosphatidyltransferase synthesizes phosphatidylglycerophosphate (PGP). Sixth, phosphatidylglycerophosphatase and protein-tyrosine phosphatase dephosphorylates PGP to form phosphatidylglycerol (PG). Last, cardiolipin synthase catalyzes the synthesis of cardiolipin by transferring a phosphatidyl group from a second CDP-diacylglycerol to PG. It requires a divalent metal cation cofactor.

Reactions among these elements:
1. Dihydroxyacetone phosphate + NADH => Glycerol 3-phosphate + NAD; catalyst: Glycerol-3-phosphate dehydrogenase [NAD(+)], cytoplasmic (Gpd1)
2. Octanoyl-CoA + Glycerol 3-phosphate => Coenzyme A + LysoPA(8:0/0:0); catalyst: Glycerol-3-phosphate acyltransferase (Gpam)
3. LysoPA(8:0/0:0) + Heptadecanoyl-CoA => Coenzyme A + PA(8:0/17:0); catalyst: 1-Acyl-sn-glycerol-3-phosphate acyltransferase epsilon

Proteins:
Glycerol-3-phosphate dehydrogenase [NAD(+)], cytoplasmic (Gpd1, P13707); Glycerol-3-phosphate dehydrogenase [NAD(+)], cytoplasmic (Gpd1, Q5DTS5); 1-Acyl-sn-glycerol-3-phosphate acyltransferase epsilon (Agpat5, Q9D1E8); 1-acyl-sn-glycerol-3-phosphate acyltransferase epsilon (Agpat5, Q8CGN6); Phosphatidate cytidylyltransferase 2 (Cds2, Q99L43); Phosphatidate cytidylyltransferase 2 (Cds2, Q6NSU1); CDP-diacylglycerol--glycerol-3-phosphate 3-phosphatidyltransferase, mitochondrial (Pgs1, Q8BHF7); CDP-diacylglycerol--glycerol-3-phosphate 3-phosphatidyltransferase, mitochondrial (Pgs1, Q8R4R7); Phosphatidylglycerophosphatase and protein-tyrosine phosphatase 1 (Ptpmt1, Q66GT5); Phosphatidylglycerophosphatase and protein-tyrosine phosphatase 1 (Ptpmt1, Q9D622); Glycerol-3-phosphate acyltransferase; Cardiolipin synthase

Genes in the diagram:
Gpam, Crls1

Metabolites:
CDP-DG(22:0/22:0); Coenzyme A; Cytidine monophosphate; Cytidine triphosphate; Dihydroxyacetone phosphate; Glycerol 3-phosphate; Heptadecanoyl-CoA; Hydrogen Ion; LysoPA(8:0/0:0); NAD; NADH; Octanoyl-CoA; PA(8:0/17:0); PG(16:0/16:0); Phosphate; Pyrophosphate; Water